A KEGG organism pathway
Organism: Salmonella enterica subsp. enterica serovar Heidelberg CFSAN002069 (Prokaryotes > Bacteria > Enterobacteria > Salmonella)
Derived from the reference map by orthology, which does not show that the pathway is active here.
Only part of this genome's gene assignments is listed here.

## Reaction sequence 1
1) Phosphatidate => CDP-diacylglycerol. CTP + Phosphatidate <=> Diphosphate + CDP-diacylglycerol (R01799, EC 2.7.7.41). Catalysed by phosphatidate cytidylyltransferase: cdsA (CFSAN002069_08035).
2) CDP-diacylglycerol => Phosphatidylserine. CDP-diacylglycerol + L-Serine <=> CMP + Phosphatidylserine (R01800, EC 2.7.8.8). Catalysed by CDP-diacylglycerol---serine O-phosphatidyltransferase: pssA (CFSAN002069_18775).
3) Phosphatidylserine => Phosphatidylethanolamine. Phosphatidylserine <=> Phosphatidylethanolamine + CO2 (R02055, EC 4.1.1.65). Catalysed by phosphatidylserine decarboxylase: psd (CFSAN002069_10345).

## Further reactions
  1,2-Diacyl-sn-glycerol => Phosphatidate. ATP + 1,2-Diacyl-sn-glycerol <=> ADP + Phosphatidate (R02240, EC 2.7.1.107). Catalysed by diacylglycerol kinase (ATP): CFSAN002069_10920.
  Phosphatidylcholine => 1-Acyl-sn-glycero-3-phosphocholine. Phosphatidylcholine + H2O <=> 1-Acyl-sn-glycero-3-phosphocholine + Fatty acid (R01315, EC 3.1.1.4). Catalysed by phospholipase A1/A2: CFSAN002069_12275.
  Phosphatidylcholine => 2-Acyl-sn-glycero-3-phosphocholine. Phosphatidylcholine + H2O <=> 2-Acyl-sn-glycero-3-phosphocholine + Fatty acid (R01316, EC 3.1.1.32). Catalysed by phospholipase A1/A2: CFSAN002069_12275.
  sn-Glycero-3-phosphocholine => sn-Glycerol 3-phosphate + Choline. sn-Glycero-3-phosphocholine + H2O <=> Choline + sn-Glycerol 3-phosphate (R01030, EC 3.1.4.46). Catalysed by glycerophosphoryl diester phosphodiesterase: ugpQ (CFSAN002069_14415), glpQ (CFSAN002069_20435).
  sn-Glycerol 3-phosphate <=> Glycerone phosphate. sn-Glycerol 3-phosphate + NAD+ <=> Glycerone phosphate + NADH + H+ (R00842, EC 1.1.1.94). Catalysed by glycerol-3-phosphate dehydrogenase (NAD(P)+): CFSAN002069_13540.
  1-Acyl-sn-glycerol 3-phosphate => Phosphatidate. Phosphatidate + CoA <=> 1-Acyl-sn-glycerol 3-phosphate + Acyl-CoA (R02241, EC 2.3.1.51). Catalysed by 1-acyl-sn-glycerol-3-phosphate acyltransferase: CFSAN002069_16275.
  sn-Glycerol 3-phosphate <=> Glycerone phosphate. sn-Glycerol 3-phosphate + NADP+ <=> Glycerone phosphate + NADPH + H+ (R00844, EC 1.1.1.94). Catalysed by glycerol-3-phosphate dehydrogenase (NAD(P)+): CFSAN002069_13540.
  sn-Glycerol 3-phosphate <=> Glycerone phosphate. sn-Glycerol 3-phosphate + FAD <=> Glycerone phosphate + FADH2 (R00848, EC 1.1.5.3). Catalysed by glycerol-3-phosphate dehydrogenase: glpD (CFSAN002069_14550), glpA (CFSAN002069_20425); glycerol-3-phosphate dehydrogenase subunit B: CFSAN002069_20420; glycerol-3-phosphate dehydrogenase subunit C: glpC (CFSAN002069_20415).
  sn-Glycerol 3-phosphate => 1-Acyl-sn-glycerol 3-phosphate. sn-Glycerol 3-phosphate + Acyl-CoA <=> 1-Acyl-sn-glycerol 3-phosphate + CoA (R00851, EC 2.3.1.15). Catalysed by glycerol-3-phosphate O-acyltransferase: CFSAN002069_10925.
  sn-Glycerol 3-phosphate => 1-Acyl-sn-glycerol 3-phosphate. Acyl phosphate + sn-Glycerol 3-phosphate <=> 1-Acyl-sn-glycerol 3-phosphate + Orthophosphate (R12241, EC 2.3.1.275). Catalysed by acyl phosphate:glycerol-3-phosphate acyltransferase: CFSAN002069_16105.
  Phosphatidylserine => 2-Acyl-sn-glycero-3-phosphoserine. Phosphatidylserine + H2O <=> 2-Acyl-sn-glycero-3-phosphoserine + Fatty acid (R04034, EC 3.1.1.32). Catalysed by phospholipase A1/A2: CFSAN002069_12275.
  Ethanolamine <=> Acetaldehyde. Ethanolamine <=> Acetaldehyde + Ammonia (R00749, EC 4.3.1.7). Catalysed by ethanolamine ammonia-lyase large subunit: CFSAN002069_19470; ethanolamine ammonia-lyase small subunit: CFSAN002069_19475; ethanolamine utilization protein EutA: eutA (CFSAN002069_19465).
  Phosphatidylethanolamine => 1-Acyl-sn-glycero-3-phosphoethanolamine. Phosphatidylethanolamine + H2O <=> 1-Acyl-sn-glycero-3-phosphoethanolamine + Fatty acid (R02053, EC 3.1.1.4). Catalysed by phospholipase A1/A2: CFSAN002069_12275.
  sn-Glycero-3-phosphoethanolamine => Ethanolamine + sn-Glycerol 3-phosphate. sn-Glycero-3-phosphoethanolamine + H2O <=> Ethanolamine + sn-Glycerol 3-phosphate (R01470, EC 3.1.4.46). Catalysed by glycerophosphoryl diester phosphodiesterase: ugpQ, glpQ.
  Phosphatidylethanolamine => 2-Acyl-sn-glycero-3-phosphoethanolamine. Phosphatidylethanolamine + H2O <=> 2-Acyl-sn-glycero-3-phosphoethanolamine + Fatty acid (R02054, EC 3.1.1.32). Catalysed by phospholipase A1/A2: CFSAN002069_12275.
  2-Acyl-sn-glycero-3-phosphoethanolamine => Phosphatidylethanolamine. Acyl-[acyl-carrier protein] + 2-Acyl-sn-glycero-3-phosphoethanolamine <=> Acyl-carrier protein + Phosphatidylethanolamine (R04864, EC 2.3.1.40). Catalysed by acyl-[acyl-carrier-protein]-phospholipid O-acyltransferase / long-chain-fatty-acid--[acyl-carrier-protein] ligase: CFSAN002069_17165.
  CDP-diacylglycerol => Phosphatidate. CDP-diacylglycerol + H2O <=> CMP + Phosphatidate (R01797, EC 3.6.1.26). Catalysed by CDP-diacylglycerol pyrophosphatase: CFSAN002069_11750.
  CDP-diacylglycerol => Phosphatidylglycerophosphate. CDP-diacylglycerol + sn-Glycerol 3-phosphate <=> CMP + Phosphatidylglycerophosphate (R01801, EC 2.7.8.5). Catalysed by CDP-diacylglycerol---glycerol-3-phosphate 3-phosphatidyltransferase: CFSAN002069_22105.
  Phosphatidylglycerophosphate => Phosphatidylglycerol. Phosphatidylglycerophosphate + H2O <=> Phosphatidylglycerol + Orthophosphate (R02029, EC 3.1.3.27). Catalysed by phosphatidylglycerophosphatase A: CFSAN002069_06735; phosphatidylglycerophosphatase B: CFSAN002069_00405; phosphatidylglycerophosphatase C: CFSAN002069_18925.

## Other genes on the map
  CFSAN002069_12255: lysophospholipase L2 [K01048; EC 3.1.1.5]

The pathway described above: Glycerophospholipid metabolism - Salmonella enterica subsp. enterica serovar Heidelberg CFSAN002069
KEGG pathway senh00564
Class: Metabolism > Lipid metabolism

## Modules complete in this genome
  Phosphatidylethanolamine (PE) biosynthesis, PA => PS => PE (M00093)
